Histidine metabolism in Saccharomyces cerevisiae S288C
Subsystem of The Consensus Genome-Scale Metabolic Model of Yeast (hongzhonglu/digital_cell_course), a genome-scale metabolic model of Saccharomyces cerevisiae S288C. It holds 11 reactions and 8 genes.

1. ATP phosphoribosyltransferase, EC 2.4.2.17
   ATP + PRPP → 5-phosphoribosyl-ATP + diphosphate  (cytoplasm)
   Genes: HIS1

2. phosphoribosyl-ATP pyrophosphatase, EC 1.1.1.23, 3.5.4.19, 3.6.1.31
   5-phosphoribosyl-ATP + H2O → 1-(5-phosphoribosyl)-5'-AMP + diphosphate + H+  (cytoplasm)
   Genes: HIS4

3. phosphoribosyl-AMP cyclohydrolase, EC 1.1.1.23, 3.5.4.19, 3.6.1.31
   1-(5-phosphoribosyl)-5'-AMP + H2O → 1-(5-phospho-D-ribosyl)-5-[(5-phospho-D-ribosylamino)methylideneamino]imidazole-4-carboxamide  (cytoplasm)
   Genes: HIS4
   Evidence: PMID 7049842

4. 1-(5-phosphoribosyl)-5-[(5-phosphoribosylamino)methylideneamino)imidazole-4-carboxamide isomerase, EC 5.3.1.16
   1-(5-phospho-D-ribosyl)-5-[(5-phospho-D-ribosylamino)methylideneamino]imidazole-4-carboxamide → 5-[(5-phospho-1-deoxy-D-ribulos-1-ylamino)methylideneamino]-1-(5-phospho-D-ribosyl)imidazole-4-carboxamide  (cytoplasm)
   Genes: HIS6

5. Imidazole-glycerol-3-phosphate synthase, EC 2.4.2.-, 4.1.3.-
   5-[(5-phospho-1-deoxy-D-ribulos-1-ylamino)methylideneamino]-1-(5-phospho-D-ribosyl)imidazole-4-carboxamide + L-glutamine → AICAR + D-erythro-1-(imidazol-4-yl)glycerol 3-phosphate + H+ + L-glutamate  (cytoplasm)
   Genes: HIS7

6. imidazoleglycerol-phosphate dehydratase, EC 4.2.1.19
   D-erythro-1-(imidazol-4-yl)glycerol 3-phosphate → 3-(imidazol-4-yl)-2-oxopropyl dihydrogen phosphate + H2O  (cytoplasm)
   Genes: HIS3

7. histidinol-phosphate transaminase, EC 2.6.1.9
   3-(imidazol-4-yl)-2-oxopropyl dihydrogen phosphate + L-glutamate → 2-oxoglutarate + L-histidinol phosphate  (cytoplasm)
   Genes: HIS5

8. histidinol-phosphatase, EC 3.1.3.15
   H2O + L-histidinol phosphate → L-histidinol + phosphate  (cytoplasm)
   Genes: HIS2

9. histidinol dehydrogenase, EC 1.1.1.23, 3.5.4.19, 3.6.1.31
   H2O + L-histidinol + 2 NAD → 3 H+ + L-histidine + 2 NADH  (cytoplasm)
   Genes: HIS4

10. hnRNP arginine N-methyltransferase, EC 2.1.1.-
   L-histidine + S-adenosyl-L-methionine → H+ + N(pros)-methyl-L-histidine + S-adenosyl-L-homocysteine  (cytoplasm)
   Genes: HMT1
   Evidence: PMID 8647869
   Note: MetaNetX ID curated (PR #220)

11. raffinose invertase
   H2O + raffinose → D-fructose + melibiose  (extracellular)
   Evidence: PMID 4967422
   Note: model.S(612,2007) curated (PR #222)

Genes: HIS6, HIS1, HIS4, HIS2, HIS5, HMT1, HIS7, HIS3